Peptidoglycan biosynthesis in Leptospirillum ferriphilum (strain ML-04)
Subsystem of Path2Models BMID000000142241, a genome-scale metabolic model of Leptospirillum ferriphilum (strain ML-04). It holds 14 reactions and 10 genes.
The model assigns no subsystems; reactions are grouped by the KEGG pathway of their KEGG reaction, so a group may be only a fragment of its pathway. Arrows are two-way because the pipeline did not curate directions.

1. UDP-N-acetylmuramoyl-L-alanyl-D-glutamyl-meso-2,6-diaminoheptanedioate:D-alanyl-D-alanine ligase(ADP-forming), EC 6.3.2.10, 6.3.2.15
   H(+) + UDP-N-acetylmuramoyl-L-alanyl-D-glutamyl-6-carboxy-L-lysyl-D-alanyl-D-alanine + ADP + phosphate <-> UDP-N-acetylmuramoyl-L-alanyl-D-gamma-glutamyl-meso-2,6-diaminoheptanedioate(4-) + ATP + D-alanyl-D-alanine  (intracellular)
   Genes: LFML04_0835

2. D-alanine:D-alanine ligase (ADP-forming), EC 6.3.2.4
   H(+) + D-alanyl-D-alanine + ADP + phosphate <-> 2 D-alanine zwitterion + ATP  (intracellular)
   Genes: LFML04_0843

3. UDP-N-acetylmuramoyl-L-alanyl-D-glutamyl-L-lysine:alanyl-D-alanine ligase (ADP-forming), EC 6.3.2.10
   H(+) + ADP + UDP-N-acetyl-alpha-D-muramoyl-L-alanyl-gamma-D-glutamyl-L-lysyl-D-alanyl-D-alanine + phosphate <-> ATP + D-alanyl-D-alanine + UDP-N-acetylmuramoyl-L-alanyl-D-gamma-glutamyl-L-lysine(3-)  (intracellular)
   Genes: LFML04_0835

4. UDP-N-acetylmuramoyl-L-alanyl-D-glutamate:(L)-meso-2,6-diaminoheptanedioate gamma-ligase (ADP-forming), EC 6.3.2.13
   H(+) + UDP-N-acetylmuramoyl-L-alanyl-D-gamma-glutamyl-meso-2,6-diaminoheptanedioate(4-) + ADP + phosphate <-> ATP + meso-2,6-diaminopimelic acid dizwitterion + UDP-N-acetylmuramoyl-L-alanyl-D-glutamate(4-)  (intracellular)
   Genes: LFML04_0834

5. UDP-N-acetylmuramoyl-L-alanine:D-glutamate ligase(ADP-forming), EC 6.3.2.9
   H(+) + ADP + phosphate + UDP-N-acetylmuramoyl-L-alanyl-D-glutamate(4-) <-> UDP-N-acetylmuramoyl-L-alaninate(3-) + ATP + D-glutamate  (intracellular)
   Genes: LFML04_0838

6. UDP-N-acetylmuramate:L-alanine ligase (ADP-forming), EC 6.3.2.8
   H(+) + UDP-N-acetylmuramoyl-L-alaninate(3-) + ADP + phosphate <-> ATP + L-alanine zwitterion + UDP-N-acetyl-alpha-D-muramate  (intracellular)
   Genes: LFML04_0841

7. UDP-N-acetylmuramate:NADP+ oxidoreductase, EC 1.1.1.158
   H(+) + NADH(2-) + UDP-N-acetyl-3-O-(1-carboxylatovinyl)-alpha-D-glucosamine <-> UDP-N-acetyl-alpha-D-muramate + NAD(+)  (intracellular)
   Genes: LFML04_0842

8. UDP-N-acetylmuramate:NADP+ oxidoreductase, EC 1.1.1.158
   H(+) + UDP-N-acetyl-3-O-(1-carboxylatovinyl)-alpha-D-glucosamine + NADPH <-> NADP(+) + UDP-N-acetyl-alpha-D-muramate  (intracellular)
   Genes: LFML04_0842

9. undecaprenyl-diphosphate phosphohydrolase, EC 3.6.1.27
   H2O + Undecaprenyl diphosphate <-> H(+) + ditrans,octacis-undecaprenyl phosphate + phosphate  (intracellular)
   Genes: LFML04_2145

10. UDPMurAc(oyl-L-Ala-D-gamma-Glu-L-Lys-D-Ala-D-Ala):undecaprenyl-phosphate phospho-N-acetylmuramoyl-pentapeptide-transferase, EC 2.7.8.13
   undecaprenyldiphosphonato-N-acetylmuramoyl-L-alanyl-D-gamma-glutamyl-L-lysyl-D-alanyl-D-alanine + UMP(2-) <-> UDP-N-acetyl-alpha-D-muramoyl-L-alanyl-gamma-D-glutamyl-L-lysyl-D-alanyl-D-alanine + ditrans,octacis-undecaprenyl phosphate  (intracellular)
   Genes: LFML04_0836

11. UDP-N-acetylmuramoyl-L-alanyl-gamma-D-glutamyl-meso-2,6-diaminopimeloyl-D-alanyl-D-alanine:undecaprenyl-phosphate phospho-N-acetylmuramoyl-pentapeptide-transferase, EC 2.7.8.13
   UDP-N-acetylmuramoyl-L-alanyl-D-glutamyl-6-carboxy-L-lysyl-D-alanyl-D-alanine + ditrans,octacis-undecaprenyl phosphate <-> N-acetylmuramoyl-L-alanyl-D-glutamyl-meso-2,6-diaminopimelyl-D-alanyl-D-alanine-diphosphoundecaprenol + UMP(2-)  (intracellular)
   Genes: LFML04_0836

12. UDP-N-acetyl-D-glucosamine:undecaprenyl-diphospho-N-acetylmuramoyl-L-alanyl-gamma-D-glutamyl-meso-2,6-diaminopimeloyl-D-alanyl-D-alanine 4-beta-N-acetylglucosaminlytransferase, EC 2.4.1.227
   H(+) + N-acetylmuramoyl-L-alanyl-D-glutamyl-meso-2,6-diaminopimelyl-D-alanyl-D-alanine-diphosphoundecaprenyl-N-acetylglucosamine + UDP <-> N-acetylmuramoyl-L-alanyl-D-glutamyl-meso-2,6-diaminopimelyl-D-alanyl-D-alanine-diphosphoundecaprenol + UDP-N-acetyl-alpha-D-glucosamine(2-)  (intracellular)
   Genes: LFML04_0840

13. Phosphoenolpyruvate:UDP-N-acetyl-D-glucosamine 1-carboxyvinyl-transferase, EC 2.5.1.7
   UDP-N-acetyl-alpha-D-glucosamine(2-) + phosphoenolpyruvate <-> UDP-N-acetyl-3-O-(1-carboxylatovinyl)-alpha-D-glucosamine + phosphate  (intracellular)
   Genes: LFML04_2234

14. UDP-N-acetyl-D-glucosamine:N-acetyl-alpha-D-muramyl(oyl-L-Ala-gamma-D-Glu-L-Lys-D-Ala-D-Ala)-diphosphoundecaprenol 4-beta-N-acetylglucosaminlytransferase, EC 2.4.1.227
   H(+) + undecaprenyldiphosphonato-N-acetyl-(N-acetylglucosaminyl)muramoyl-L-alanyl-gamma-D-glutamyl-L-lysyl-D-alanyl-D-alanine + UDP <-> undecaprenyldiphosphonato-N-acetylmuramoyl-L-alanyl-D-gamma-glutamyl-L-lysyl-D-alanyl-D-alanine + UDP-N-acetyl-alpha-D-glucosamine(2-)  (intracellular)
   Genes: LFML04_0840

Genes: LFML04_0835, LFML04_0834, LFML04_0841, LFML04_0838, LFML04_0843, LFML04_2234, LFML04_0842, LFML04_2145, LFML04_0840, LFML04_0836